Organism: Homo sapiens
Category: Metabolite Pathway / Metabolic

Description:
A triglyceride (TG, triacylglycerol, TAG, or triacylglyceride) is an ester derived from glycerol and three fatty acids. Triglycerides are the main constituents of body fat in humans and other animals, as well as vegetable fat. They are also present in the blood to enable the bidirectional transference of adipose fat and blood glucose from the liver, and are a major component of human skin oils. (Wikipedia) De novo biosynthesis of triglycerides is also known as the phosphatidic acid pathway, and it is mainly associated with the liver and adipose tissue. All membrane-localized enzymes are coloured dark green in the image. First, dihydroxyacetone phosphate (or glycerone phosphate) from glycolysis is used by the cytosolic enzyme glycerol-3-phosphate dehydrogenase [NAD(+)] to synthesize sn-glycerol 3-phosphate. Second, the mitochondrial outer membrane enzyme glycerol-3-phosphate acyltransferase esterifies an acyl-group to the sn-1 position of sn-glycerol 3-phosphate to form 1-acyl-sn-glycerol 3-phosphate (lysophosphatidic acid or LPA). The next three steps are localized to the endoplasmic reticulum membrane. The enzyme 1-acyl-sn-glycerol-3-phosphate acyltransferase converts LPA into phosphatidic acid (1,2-diacyl-sn-glycerol 3-phosphate) by esterifying an acyl-group to the sn-2 position of the glycerol backbone. Next, magnesium-dependent phosphatidate phosphatase catalyzes the conversion of phosphatidic acid into diacylglycerol. Last, the enzyme diacylglycerol O-acyltransferase synthesizes triacylglycerol from diacylglycerol and a fatty acyl-CoA.

Proteins:
Glycerol-3-phosphate acyltransferase 1, mitochondrial (GPAM, Q9HCL2); Glycerol-3-phosphate dehydrogenase [NAD(+)], cytoplasmic (GPD1, P21695); 1-acyl-sn-glycerol-3-phosphate acyltransferase alpha (AGPAT1, Q99943); Diacylglycerol O-acyltransferase 1 (DGAT1, O75907); Phosphatidate phosphatase LPIN1 (LPIN1, Q14693)

Metabolites:
Arachidonyl-CoA; Coenzyme A; DG(20:0/20:4(5Z,8Z,11Z,14Z)/0:0); Dihydroxyacetone phosphate; Eicosanoyl-CoA; Glycerol 3-phosphate; Hydrogen Ion; LPA(20:0/0:0); NAD; NADH; PA(20:0/20:4(5Z,8Z,11Z,14Z)); Phosphate; TG(20:0/20:4(5Z,8Z,11Z,14Z)/18:3(6Z,9Z,12Z)); Water; gamma-Linolenoyl-CoA

Reactions:
1. NADH + Dihydroxyacetone phosphate + Hydrogen Ion => NAD + Glycerol 3-phosphate; catalyst: Glycerol-3-phosphate dehydrogenase [NAD(+)], cytoplasmic (GPD1)
2. Eicosanoyl-CoA + Glycerol 3-phosphate => Coenzyme A + LPA(20:0/0:0); catalyst: Glycerol-3-phosphate acyltransferase 1, mitochondrial (GPAM)
3. LPA(20:0/0:0) + Arachidonyl-CoA => Coenzyme A + PA(20:0/20:4(5Z,8Z,11Z,14Z)); catalyst: 1-acyl-sn-glycerol-3-phosphate acyltransferase alpha (AGPAT1)
4. Water + PA(20:0/20:4(5Z,8Z,11Z,14Z)) => DG(20:0/20:4(5Z,8Z,11Z,14Z)/0:0) + Phosphate; catalyst: Phosphatidate phosphatase LPIN1 (LPIN1)
5. gamma-Linolenoyl-CoA + DG(20:0/20:4(5Z,8Z,11Z,14Z)/0:0) => Coenzyme A + TG(20:0/20:4(5Z,8Z,11Z,14Z)/18:3(6Z,9Z,12Z)); catalyst: Diacylglycerol O-acyltransferase 1 (DGAT1)

Linked pathways:
Glycolysis via Dihydroxyacetone phosphate

References:
PMID 18238778, PMID 21873652, PMID 16214399, PMID 8944226, PMID 24549054, PMID 7772607, PMID 14702039, PMID 17974005

Pathway: De Novo Triacylglycerol Biosynthesis TG(20:0/20:4(5Z,8Z,11Z,14Z)/18:3(6Z,9Z,12Z)) (SMP0019261, PW020136)